Cysteine and methionine metabolism in Polymorphum gilvum (strain LMG 25793 / CGMCC 1.9160 / SL003B-26A1)
Subsystem of Path2Models BMID000000141269, a genome-scale metabolic model of Polymorphum gilvum (strain LMG 25793 / CGMCC 1.9160 / SL003B-26A1). It holds 39 reactions and 51 genes.
The model assigns no subsystems; reactions are grouped by the KEGG pathway of their KEGG reaction, so a group may be only a fragment of its pathway. Arrows are two-way because the pipeline did not curate directions.

- ATP + L-aspartate(1-) <=> 4-phosphonato-L-aspartic acid(2-) + ADP in the intracellular. ATP:L-aspartate 4-phosphotransferase (EC 2.7.2.4), encoded by SL003B_0473 or MetaCyc_GJ0L_478_MONOMER. KEGG R00480.
- H(+) + 4-phosphonato-L-aspartic acid(2-) + NADPH <=> L-aspartate 4-semialdehyde + NADP(+) + phosphate in the intracellular. L-Aspartate-4-semialdehyde:NADP+ oxidoreductase (phosphorylating) (EC 1.2.1.11), encoded by SL003B_0363 or MetaCyc_GJ0L_365_MONOMER. KEGG R02291.
- H(+) + NADH(2-) + L-aspartate 4-semialdehyde <=> L-homoserine zwitterion + NAD(+) in the intracellular. L-Homoserine:NAD+ oxidoreductase (EC 1.1.1.3), encoded by SL003B_2659. KEGG R01773.
- H(+) + L-aspartate 4-semialdehyde + NADPH <=> L-homoserine zwitterion + NADP(+) in the intracellular. L-homoserine:NADP+ oxidoreductase (EC 1.1.1.3), encoded by SL003B_2659 or MetaCyc_GJ0L_2699_MONOMER. KEGG R01775.
- CoA + O-acetyl-L-homoserine zwitterion <=> acetyl-CoA(4-) + L-homoserine zwitterion in the intracellular. Acetyl-CoA:L-homoserine O-acetyltransferase (EC 2.3.1.31), encoded by SL003B_0215 or MetaCyc_GJ0L_216_MONOMER. KEGG R01776.
- CoA + O-acetyl-L-serine zwitterion <=> acetyl-CoA(4-) + L-serine in the intracellular. acetyl-CoA:L-serine O-acetyltransferase (EC 2.3.1.30), encoded by SL003B_1629 or MetaCyc_GJ0L_1651_MONOMER. KEGG R00586.
- 2-aminoacrylic acid + H2O <=> L-serine in the intracellular. L-Serine hydro-lyase (EC 4.3.1.17), encoded by SL003B_3586. KEGG R00590.
- H2O + L-cystathionine dizwitterion <=> homocysteine zwitterion + L-serine in the intracellular. L-serine hydro-lyase (adding homocysteine; L-cystathionine-forming) (EC 4.2.1.22), encoded by MetaCyc_GJ0L_46_MONOMER or MetaCyc_GJ0L_2045_MONOMER. KEGG R01290.
- O-succinyl-L-homoserinate(1-) + hydrogen sulfide <=> homocysteine zwitterion + succinate(2-) in the intracellular. O4-succinyl-L-homoserine:hydrogen sulfide S-(3-amino-3-carboxypropyl)transferase (EC 2.5.1.-, 2.5.1.48, 4.2.99.9), encoded by SL003B_3255. KEGG R01288.
- L-methionine zwitterion + (6S)-5,6,7,8-tetrahydrofolate <=> homocysteine zwitterion + 5-methyltetrahydrofolate(2-) in the intracellular. 5-Methyltetrahydrofolate:L-homocysteine S-methyltransferase (EC 2.1.1.13, 2.1.1.14), encoded by SL003B_1307 or SL003B_2777 or SL003B_4187 or MetaCyc_GJ0L_1327_MONOMER or MetaCyc_GJ0L_4236_MONOMER. KEGG R00946.
- H2O + L-cystathionine dizwitterion <=> homocysteine zwitterion + NH4(+) + pyruvate in the intracellular. L-cystathionine L-homocysteine-lyase (deaminating; pyruvate-forming) (EC 4.4.1.8), encoded by SL003B_2003 or MetaCyc_GJ0L_2034_MONOMER. KEGG R01286.
- homocysteine zwitterion + 5-methyltetrahydropteroyltri-L-glutamate(4-) <=> tetrahydropteroyltri-L-glutamate(4-) + L-methionine zwitterion in the intracellular. 5-Methyltetrahydropteroyltri-L-glutamate:L-homocysteine S-methyltransferase (EC 2.1.1.14), encoded by SL003B_4187 or SL003B_1307 or SL003B_2777 or MetaCyc_GJ0L_4236_MONOMER. KEGG R04405.
- H2O + ATP + L-methionine zwitterion <=> diphosphate(3-) + S-adenosyl-L-methionine + phosphate in the intracellular. ATP:L-methionine S-adenosyltransferase (EC 2.5.1.6), encoded by SL003B_0998 or SL003B_4308 or MetaCyc_GJ0L_1016_MONOMER or MetaCyc_GJ0L_4357_MONOMER. KEGG R00177.
- H(+) + S-adenosyl-L-methionine <=> CO(2) + S-adenosylmethioninaminium in the intracellular. S-adenosyl-L-methionine carboxy-lyase [(5-deoxy-5-adenosyl)(3-aminopropyl)methylsulfonium-forming] (EC 4.1.1.50), encoded by SL003B_1271 or MetaCyc_GJ0L_1290_MONOMER. KEGG R00178.
- H(+) + spermidine(3+) + 5'-S-methyl-5'-thioadenosine <=> putrescine + S-adenosylmethioninaminium in the intracellular. S-adenosylmethioninamine:putrescine 3-aminopropyltransferase (EC 2.5.1.16), encoded by SL003B_1270 or MetaCyc_GJ0L_1289_MONOMER. KEGG R01920.
- H(+) + 5'-S-methyl-5'-thioadenosine + spermine(4+) <=> spermidine(3+) + S-adenosylmethioninaminium in the intracellular. S-adenosylmethioninamine:spermidine 3-aminopropyltransferase (EC 2.5.1.16, 2.5.1.22), encoded by SL003B_1270. KEGG R02869.
- H(+) + a DNA 5-methylcytosine + S-adenosyl-L-homocysteine <=> DNA-Cytosines + S-adenosyl-L-methionine in the intracellular. S-Adenosyl-L-methionine:DNA (cytosine-5-)-methyltransferase (EC 2.1.1.37), encoded by SL003B_1715 or SL003B_2596 or SL003B_4122 or MetaCyc_GJ0L_1243_MONOMER or MetaCyc_GJ0L_1737_MONOMER. KEGG R04858.
- H(+) + S-adenosyl-L-homocysteine + L-methionine zwitterion <=> homocysteine zwitterion + S-adenosyl-L-methionine in the intracellular. S-Adenosyl-L-methionine:L-homocysteine S-methyltransferase (EC 2.1.1.-, 2.1.1.10), encoded by SL003B_1307 or SL003B_2777 or SL003B_4187. KEGG R00650.
- S-adenosyl-L-homocysteine + H2O <=> homocysteine zwitterion + adenosine in the intracellular. S-Adenosyl-L-homocysteine hydrolase (EC 3.3.1.1), encoded by SL003B_4201 or MetaCyc_GJ0L_4250_MONOMER. KEGG R00192.
- O-acetyl-L-homoserine zwitterion + hydrogen sulfide <=> homocysteine zwitterion + acetate in the intracellular. O-acetyl-L-homoserine:hydrogen sulfide S-(3-amino-3-carboxypropyl)transferase (EC 2.5.1.49, 4.2.99.10, 4.2.99.8), encoded by SL003B_1941 or MetaCyc_GJ0L_1969_MONOMER or MetaCyc_GJ0L_4236_MONOMER. KEGG R01287.
- acetate + L-cysteine zwitterion <=> O-acetyl-L-serine zwitterion + hydrogen sulfide in the intracellular. O3-acetyl-L-serine:hydrogen-sulfide 2-amino-2-carboxyethyltransferase (EC 2.5.1.47, 2.5.1.49, 2.5.1.65, 4.2.99.8), encoded by SL003B_0045 or SL003B_2014 or MetaCyc_GJ0L_46_MONOMER or MetaCyc_GJ0L_2045_MONOMER. KEGG R00897.
- H(+) + S-sulfo-L-cysteine + acetate <=> trioxidosulfanidosulfate(1-) + O-acetyl-L-serine zwitterion in the intracellular. O3-Acetyl-L-serine acetate-lyase (adding hydrogen sulfide) (EC 2.5.1.47, 2.5.1.48), encoded by MetaCyc_GJ0L_46_MONOMER or MetaCyc_GJ0L_2045_MONOMER. KEGG R03132.
- pyruvate + trioxidosulfanidosulfate(1-) <=> 3-mercaptopyruvate + HSO(3)(-) in the intracellular. 3-Mercaptopyruvate:cyanide sulfurtransferase (EC 2.8.1.2), encoded by SL003B_2010 or SL003B_2137 or SL003B_2824. KEGG R03105.
- 2-oxoglutarate + L-cysteine zwitterion <=> 3-mercaptopyruvate + glutamate(1-) in the intracellular. L-cysteine:2-oxoglutarate aminotransferase (EC 2.6.1.1), encoded by SL003B_1249. KEGG R00896.
- 2-oxoglutarate + L-cysteine zwitterion <=> 3-mercaptopyruvate + L-glutamate in the intracellular. L-Cysteine:2-oxoglutarate aminotransferase (EC 2.6.1.1, 2.6.1.3), encoded by SL003B_1249. KEGG R00895.
- 2-oxoglutarate + L-cysteate(1-) <=> 3-sulfonatopyruvate(2-) + L-glutamate in the intracellular. L-cysteate:2-oxoglutarate aminotransferase (EC 2.6.1.1), encoded by SL003B_1249 or MetaCyc_GJ0L_2081_MONOMER. KEGG R02433.
- H(+) + 3-sulfonatopyruvate(2-) + NADPH <=> NADP(+) + (R)-3-sulfolactate in the intracellular. (R)-2-hydroxyacid:NADP+ oxidoreductase (EC 1.1.1.-, 1.1.1.272, 1.1.1.338), encoded by SL003B_2798. KEGG R07137.
- 2-oxoglutarate + 3-sulfino-L-alanine <=> 3-sulfinyl-pyruvate + L-glutamate in the intracellular. 3-sulfino-L-alanine:2-oxoglutarate aminotransferase (EC 2.6.1.-, 2.6.1.1), encoded by SL003B_1249. KEGG R02619.
- H(+) + thioredoxin + trioxidosulfanidosulfate(1-) + O-acetyl-L-homoserine zwitterion <=> homocysteine zwitterion + thioredoxin disulfide + acetate + HSO(3)(-) in the intracellular. O-acetyl-L-homoserine acetate-lyase (L-homocysteine forming) (EC 2.5.1.49), encoded by SL003B_1941. KEGG R02026.
- homocysteine zwitterion + betaine <=> N,N-dimethylglycine zwitterion + L-methionine zwitterion in the intracellular. Trimethylaminoacetate:L-homosysteine S-methyltransferase (EC 2.1.1.5), encoded by SL003B_1307 or SL003B_2777 or SL003B_4187. KEGG R02821.
- homocysteine zwitterion + (S)-4,5-dihydroxypentane-2,3-dione <=> S-(5-deoxy-D-ribos-5-yl)-L-homocysteine zwitterion in the intracellular. S-(5-deoxy-D-ribos-5-yl)-L-homocysteine homocysteine-lyase [(4S)-4,5-dihydroxypentan-2,3-dione-forming] (EC 4.4.1.21), no gene assigned. KEGG R01291.
- adenine + S-(5-deoxy-D-ribos-5-yl)-L-homocysteine zwitterion <=> S-adenosyl-L-homocysteine + H2O in the intracellular. S-Adenosyl-L-homocysteine homocysteinylribohydrolase (EC 3.2.2.9), no gene assigned. KEGG R00194.
- H2O + L-cysteine zwitterion <=> H(+) + NH4(+) + pyruvate + hydrogen sulfide in the intracellular. L-Cysteine hydrogen-sulfide-lyase (deaminating; pyruvate-forming) (EC 4.1.99.1, 4.4.1.1, 4.4.1.8), encoded by SL003B_2003. KEGG R00782.
- H2O + L-cystine zwitterion <=> NH4(+) + pyruvate + 3-disulfanyl-L-alanine zwitterion in the intracellular. L-Cystine L-Cysteine-lyase (deaminating) (EC 4.4.1.1, 4.4.1.8), encoded by SL003B_2003. KEGG R02408.
- H(+) + H2O + O-succinyl-L-homoserinate(1-) <=> 2 H(+) + NH4(+) + 2-oxobutanoate + succinate(2-) in the intracellular. O-Succinyl-L-homoserine succinate-lyase (deaminating; 2-oxobutanoate-forming) (EC 2.5.1.48, 4.2.99.9), encoded by MetaCyc_GJ0L_3299_MONOMER. KEGG R00999.
- H2O + L-cystathionine dizwitterion <=> NH4(+) + 2-oxobutanoate + L-cysteine zwitterion in the intracellular. L-cystathionine cysteine-lyase (deaminating; 2-oxobutanoate-forming) (EC 4.4.1.1), encoded by MetaCyc_GJ0L_46_MONOMER. KEGG R01001.
- H(+) + succinate(2-) + L-cystathionine dizwitterion <=> L-cysteine zwitterion + O-succinyl-L-homoserinate(1-) in the intracellular. O-Succinyl-L-homoserine succinate-lyase (adding cysteine) (EC 2.5.1.48, 4.2.99.9), encoded by MetaCyc_GJ0L_3299_MONOMER. KEGG R03260.
- S-methyl-5-thio-alpha-D-ribose 1-phosphate(2-) <=> S-methyl-5-thio-D-ribulose 1-phosphate(2-) in the intracellular. 5-Methylthio-5-deoxy-D-ribose-1-phosphate ketol-isomerase (EC 5.3.1.23), encoded by SL003B_1151 or MetaCyc_GJ0L_1170_MONOMER. KEGG R04420.
- adenine + S-methyl-5-thio-alpha-D-ribose 1-phosphate(2-) <=> 5'-S-methyl-5'-thioadenosine + phosphate in the intracellular. S-methyl-5'-thioadenosine:phosphate S-methyl-5-thio-alpha-D-ribosyl-transferase (EC 2.4.2.28), encoded by SL003B_1175 or MetaCyc_GJ0L_1194_MONOMER. KEGG R01402.

Genes: SL003B_0473, MetaCyc_GJ0L_478_MONOMER, SL003B_0363, MetaCyc_GJ0L_365_MONOMER, SL003B_2659, MetaCyc_GJ0L_2699_MONOMER, SL003B_3255, SL003B_1151, MetaCyc_GJ0L_1170_MONOMER, SL003B_1175, MetaCyc_GJ0L_1194_MONOMER, SL003B_1270, MetaCyc_GJ0L_1289_MONOMER, SL003B_1271, MetaCyc_GJ0L_1290_MONOMER, SL003B_1307, SL003B_2777, SL003B_4187, MetaCyc_GJ0L_1327_MONOMER, MetaCyc_GJ0L_4236_MONOMER, SL003B_2003, MetaCyc_GJ0L_2034_MONOMER, SL003B_0998, SL003B_4308, MetaCyc_GJ0L_1016_MONOMER, MetaCyc_GJ0L_4357_MONOMER, SL003B_4201, MetaCyc_GJ0L_4250_MONOMER, SL003B_1715, SL003B_2596, SL003B_4122, MetaCyc_GJ0L_1243_MONOMER, MetaCyc_GJ0L_1737_MONOMER, SL003B_0045, SL003B_2014, MetaCyc_GJ0L_46_MONOMER, MetaCyc_GJ0L_2045_MONOMER, SL003B_1629, MetaCyc_GJ0L_1651_MONOMER, SL003B_3586, SL003B_1249, MetaCyc_GJ0L_2081_MONOMER, SL003B_2010, SL003B_2137, SL003B_2824, SL003B_0215, MetaCyc_GJ0L_216_MONOMER, SL003B_1941, MetaCyc_GJ0L_1969_MONOMER, SL003B_2798, MetaCyc_GJ0L_3299_MONOMER